One subsystem of 2015_07_15_model (marichards/methanococcus), a genome-scale metabolic model of an organism or community that the file does not name: 7 reactions and 6 genes.

- L-Aspartate4-semialdehyde + Pyruvate -> H + 2 H2O + Dihydrodipicolinate in the cytosol. L-Aspartate-4-semialdehyde hydro-lyase (adding pyruvate and (EC 4.2.1.52), encoded by mmp0576.
- H + NADPH + Dihydrodipicolinate -> NADP + tetrahydrodipicolinate in the cytosol. 2,3,4,5-Tetrahydrodipicolinate:NADP+ oxidoreductase (EC 1.3.1.26), encoded by mmp0923.
- Acetyl-CoA + H2O + tetrahydrodipicolinate -> CoA + L-2-Acetamido-6-oxopimelate in the cytosol. Acetyl-CoA:L-2,3,4,5-tetrahydrodipicolinate N2-acetyltransferase (EC 2.3.1.89), encoded by mmp0350.
- L-Glutamate + L-2-Acetamido-6-oxopimelate -> 2-Oxoglutarate + N-acetyl-LL-2_6-diaminopimelate in the cytosol. Acetyl-L,L-diaminopimelate aminotransferase (EC 2.6.1.-), encoded by mmp1072.
- H2O + N-acetyl-LL-2_6-diaminopimelate -> Acetate + LL-2_6-Diaminopimelate in the cytosol. N6-Acetyl-LL-2,6-diaminoheptanedioate amidohydrolase (EC 3.5.1.47), no gene assigned.
- LL-2_6-Diaminopimelate <-> meso-2_6-Diaminopimelate in the cytosol. LL-2,6-Diaminoheptanedioate 2-epimerase (EC 5.1.1.7), encoded by mmp0917.
- H + meso-2_6-Diaminopimelate -> CO2 + L-Lysine in the cytosol. meso-2,6-Diaminoheptanedioate carboxy-lyase (EC 4.1.1.20), encoded by mmp1200.

Genes: mmp0917, mmp1200, mmp0576, mmp0350, mmp1072, mmp0923

Subsystem: Lysine Biosynthesis DAP Pathway